De Novo Triacylglycerol Biosynthesis TG(16:1(9Z)/22:1(13Z)/20:4(5Z,8Z,11Z,14Z)) (SMP0154551, PW156220)

Organism: Bos taurus
Category: Metabolite Pathway / Metabolic
Propagated by homology from SMP0021412

Summary
A triglyceride (TG, triacylglycerol, TAG, or triacylglyceride) is an ester derived from glycerol and three fatty acids. Triglycerides are the main constituents of body fat in humans and other animals, as well as vegetable fat. They are also present in the blood to enable the bidirectional transference of adipose fat and blood glucose from the liver, and are a major component of human skin oils. (Wikipedia) De novo biosynthesis of triglycerides is also known as the phosphatidic acid pathway, and it is mainly associated with the liver and adipose tissue. All membrane-localized enzymes are coloured dark green in the image. First, dihydroxyacetone phosphate (or glycerone phosphate) from glycolysis is used by the cytosolic enzyme glycerol-3-phosphate dehydrogenase [NAD(+)] to synthesize sn-glycerol 3-phosphate. Second, the mitochondrial outer membrane enzyme glycerol-3-phosphate acyltransferase esterifies an acyl-group to the sn-1 position of sn-glycerol 3-phosphate to form 1-acyl-sn-glycerol 3-phosphate (lysophosphatidic acid or LPA). The next three steps are localized to the endoplasmic reticulum membrane. The enzyme 1-acyl-sn-glycerol-3-phosphate acyltransferase converts LPA into phosphatidic acid (1,2-diacyl-sn-glycerol 3-phosphate) by esterifying an acyl-group to the sn-2 position of the glycerol backbone. Next, magnesium-dependent phosphatidate phosphatase catalyzes the conversion of phosphatidic acid into diacylglycerol. Last, the enzyme diacylglycerol O-acyltransferase synthesizes triacylglycerol from diacylglycerol and a fatty acyl-CoA.

Reactions among these elements
1. Dihydroxyacetone phosphate + NADH => Glycerol 3-phosphate + NAD; catalyst: Glycerol-3-phosphate dehydrogenase [NAD(+)], cytoplasmic (GPD1)
2. Palmitoleyl-CoA + Glycerol 3-phosphate => Coenzyme A + LysoPA(16:1(9Z)/0:0); catalyst: Glycerol-3-phosphate acyltransferase (GNPAT), glycerol-3-phosphate acyltransferase
3. LysoPA(16:1(9Z)/0:0) + Erucoyl-CoA => Coenzyme A + PA(16:1(9Z)/22:1(13Z)); catalyst: 1-Acyl-sn-glycerol-3-phosphate acyltransferase (AGPAT1)
4. PA(16:1(9Z)/22:1(13Z)) + Water => DG(16:1(9Z)/22:1(13Z)/0:0) + Phosphate; catalyst: Phosphatidate phosphatase
5. DG(16:1(9Z)/22:1(13Z)/0:0) + Arachidonyl-CoA => TG(16:1(9Z)/22:1(13Z)/20:4(5Z,8Z,11Z,14Z)) + Coenzyme A; catalyst: Diacylglycerol O-acyltransferase

Proteins
Glycerol-3-phosphate dehydrogenase [NAD(+)], cytoplasmic (GPD1, Q5EA88)

Metabolites
Arachidonyl-CoA; Coenzyme A; DG(16:1(9Z)/22:1(13Z)/0:0); Dihydroxyacetone phosphate; Erucoyl-CoA; Glycerol 3-phosphate; Hydrogen Ion; LysoPA(16:1(9Z)/0:0); NAD; NADH; PA(16:1(9Z)/22:1(13Z)); Palmitoleyl-CoA; Phosphate; TG(16:1(9Z)/22:1(13Z)/20:4(5Z,8Z,11Z,14Z)); Water

References
PMID 16305752, PMID 16276094, PMID 11860120, PMID 19393038, PMID 11827942, PMID 12077321